Branched-Chain Amino Acid Biosynthesis in Nitrobacter winogradskyi
Subsystem of Nitrobacter winogradskyi Nb-255 SEED model (ModelSEED/ProjectNotebooks), a genome-scale metabolic model of Nitrobacter winogradskyi. It holds 13 reactions and 10 genes.

1. 3-Isopropylmalate:NAD+ oxidoreductase (rxn03062), EC 1.1.1.85
   NAD + 3-Isopropylmalate <-> NADH + H+ + 2-isopropyl-3-oxosuccinate  (cytosol)
   Genes: peg.2874

2. (R)-2,3-Dihydroxy-3-methylpentanoate:NADP+ oxidoreductase (rxn03435), EC 1.1.1.86
   NADP + 2,3-Dihydroxy-3-methylvalerate <-> NADPH + H+ + (R)-3-Hydroxy-3-methyl-2-oxopentanoate  (cytosol)
   Genes: peg.2578

3. (S)-2-Aceto-2-hydroxybutanoate:NADP+ oxidoreductase (isomerizing) (rxn03436), EC 1.1.1.86
   2-Aceto-2-hydroxybutanoate <-> (R)-3-Hydroxy-3-methyl-2-oxopentanoate  (cytosol)
   Genes: peg.2578

4. 2-Acetolactate methylmutase (rxn02187), EC 5.4.99.3
   ALCTT <-> 2-Oxo-3-hydroxyisovalerate  (cytosol)
   Genes: peg.2578

5. (R)-2,3-Dihydroxy-3-methylbutanoate:NADP+ oxidoreductase (rxn03068), EC 1.1.1.86
   NADP + 2,3-Dihydroxy-isovalerate <-> NADPH + H+ + 2-Oxo-3-hydroxyisovalerate  (cytosol)
   Genes: peg.2578

6. L-threonine ammonia-lyase (rxn00737), EC 4.3.1.19
   L-Threonine -> NH3 + 2-Oxobutyrate  (cytosol)
   Genes: peg.1192

7. (S)-2-Aceto-2-hydroxybutanoate pyruvate-lyase (carboxylating) (rxn03194), EC 2.2.1.6
   2-Oxobutyrate + 2-Hydroxyethyl-ThPP <-> TPP + 2-Aceto-2-hydroxybutanoate  (cytosol)
   Genes: peg.2600 and peg.2601

8. 2-Acetolactate pyruvate-lyase (carboxylating) (rxn02185), EC 2.2.1.6
   TPP + ALCTT <-> Pyruvate + 2-Hydroxyethyl-ThPP  (cytosol)
   Genes: peg.2600 and peg.2601

9. 3-Isopropylmalate hydro-lyase (rxn02811), EC 4.2.1.33
   3-Isopropylmalate <-> H2O + 2-Isopropylmaleate  (cytosol)
   Genes: peg.2865 and peg.2870

10. 2-Isopropylmalate hydro-lyase (rxn02789), EC 4.2.1.33
   2-Isopropylmalate <-> H2O + 2-Isopropylmaleate  (cytosol)
   Genes: (peg.2865) or (peg.2870)

11. 2,3-Dihydroxy-3-methylbutanoate hydro-lyase (rxn00898), EC 4.2.1.9
   2,3-Dihydroxy-isovalerate -> H2O + 3-Methyl-2-oxobutanoate  (cytosol)
   Genes: peg.683

12. 3-Carboxy-3-hydroxy-4-methylpentanoate 3-methyl-2-oxobutanoate-lyase (rxn00902), EC 2.3.3.13
   H2O + Acetyl-CoA + 3-Methyl-2-oxobutanoate -> CoA + H+ + 2-Isopropylmalate  (cytosol)
   Genes: (peg.1993) or (peg.2576)

13. (R)-2,3-Dihydroxy-3-methylpentanoate hydro-lyase (rxn03437), EC 4.2.1.9
   2,3-Dihydroxy-3-methylvalerate -> H2O + 3MOP  (cytosol)
   Genes: peg.683